Lactobacillus rhamnosus strain ASCC 1521 (Tjmoutinho/Lactobacillus): genome-scale metabolic model of Lacticaseibacillus rhamnosus
File 47715.211.xml in the GitHub repository Tjmoutinho/Lactobacillus.

The model has 1117 reactions, 1166 metabolites and 625 genes. Metabolites by compartment: cytosol 1061, extracellular 105.
The model file names no subsystems; reactions are grouped by the subsystem or pathway that their identifiers have in BiGG, VMH, KEGG or MetaCyc, so a group may be only a fragment of its pathway.

Subsystems (reactions, genes):
- Reactions with no subsystem: 296, 221
- Transport: 111, 109
- Exchange and demand reactions: 106, 0
- Purine metabolism: 52, 39
- Pyrimidine metabolism: 45, 38
- Glycolysis / Gluconeogenesis: 23, 35
- Glycine, serine and threonine metabolism: 20, 22
- Pentose phosphate pathway: 18, 26
- Pentose and glucuronate interconversions: 17, 16
- Galactose metabolism: 15, 33
- Histidine metabolism: 15, 16
- Amino sugar and nucleotide sugar metabolism: 15, 18
- Porphyrin and chlorophyll metabolism: 14, 3
- Starch and sucrose metabolism: 12, 19
- Arginine and proline metabolism: 12, 8
- Alanine, aspartate and glutamate metabolism: 12, 14
- Fatty acid biosynthesis: 12, 5
- One carbon pool by folate: 11, 7
- Pantothenate and CoA biosynthesis: 10, 6
- Glycerophospholipid metabolism: 10, 9
- Pyruvate metabolism: 10, 19
- Nicotinate and nicotinamide metabolism: 10, 10
- Terpenoid backbone biosynthesis: 9, 10
- Cysteine and methionine metabolism: 9, 12
- Fructose and mannose metabolism: 9, 17
- Streptomycin biosynthesis: 8, 9
- Lysine biosynthesis: 8, 6
- Propanoate metabolism: 8, 11
- Glyoxylate and dicarboxylate metabolism: 8, 10
- Peptidoglycan biosynthesis: 7, 5
- Thiamine metabolism: 7, 8
- Naphthalene degradation: 7, 3
- Ubiquinone and other terpenoid-quinone biosynthesis: 7, 6
- Primary bile acid biosynthesis: 6, 2
- Vitamin B6 metabolism: 6, 4
- Phenylalanine, tyrosine and tryptophan biosynthesis: 6, 7
- Fatty acid elongation: 6, 1
- Inositol phosphate metabolism: 6, 6
- Anthocyanin biosynthesis: 6, 1
- Glutathione metabolism: 5, 6
- Sphingolipid metabolism: 4, 3
- Atrazine degradation: 4, 2
- Retinol metabolism: 4, 3
- Valine, leucine and isoleucine degradation: 4, 2
- Folate biosynthesis: 4, 2
- Tryptophan metabolism: 4, 3
- Methane metabolism: 3, 8
- Phenylalanine metabolism: 3, 6
- Citrate cycle (TCA cycle): 3, 2
- Glycerolipid metabolism: 3, 5
- Ascorbate and aldarate metabolism: 3, 4
- Taurine and hypotaurine metabolism: 3, 4
- Geraniol degradation: 3, 1
- Riboflavin metabolism: 3, 2
- Carbon fixation in photosynthetic organisms: 3, 6
- Chloroalkane and chloroalkene degradation: 3, 3
- Drug metabolism - cytochrome P450: 3, 2
- Butanoate metabolism: 3, 3
- D-Glutamine and D-glutamate metabolism: 3, 3
- Limonene and pinene degradation: 2, 1
- glycerol-3-phosphate to cytochrome bo oxidase electron transfer: 2, 1
- beta-Alanine metabolism: 2, 3
- Fatty Acid Degradation: 2, 3
- Steroid biosynthesis: 2, 1
- Arachidonic acid metabolism: 2, 1
- Ether lipid metabolism: 2, 1
- Polycyclic aromatic hydrocarbon degradation: 2, 1
- Lysine degradation: 2, 1
- D-Alanine metabolism: 2, 2
- Carotenoid biosynthesis: 2, 2
- Glycosphingolipid biosynthesis - ganglio series: 2, 2
- Benzoate degradation: 2, 2
- long-chain fatty acid activation: 2, 1
- Drug metabolism - other enzymes: 2, 2
- Tyrosine metabolism: 2, 4
- glycine betaine biosynthesis IV (from glycine): 2, 0
- superpathway of chorismate metabolism: 2, 0
- S-adenosyl-L-methionine cycle I: 1, 1
- superpathway of purines degradation in plants: 1, 1
- superpathway of (Kdo)2-lipid A biosynthesis: 1, 1
- (aminomethyl)phosphonate degradation: 1, 1
- Phosphonate and phosphinate metabolism: 1, 1
- 2-deoxy-D-glucose 6-phosphate degradation: 1, 1
- pyruvate fermentation to opines: 1, 1
- fructan biosynthesis: 1, 2
- glycerol degradation I: 1, 2
- citrate lyase activation: 1, 1
- Clavulanic acid biosynthesis: 1, 1
- Aminobenzoate degradation: 1, 1
- Synthesis and degradation of ketone bodies: 1, 1
- Lipoic acid metabolism: 1, 1
- succinoglycan biosynthesis: 1, 2
- Selenocompound metabolism: 1, 2
- Flavone and flavonol biosynthesis: 1, 1
- rubber biosynthesis: 1, 1
- Nitrogen metabolism: 1, 1
- sophoraflavanone G biosynthesis: 1, 1
- glycerol degradation V: 1, 3
- heterolactic fermentation: 1, 2
- ATP biosynthesis: 1, 5
- Lipopolysaccharide biosynthesis: 1, 1
- superpathway of methylglyoxal degradation: 1, 2
- aerobic respiration I (cytochrome c): 1, 1
- dibenzothiophene desulfurization: 1, 3
- lactose degradation II: 1, 1
- Cyanoamino acid metabolism: 1, 1
- ophiobolin F biosynthesis: 1, 3
- Metabolism of xenobiotics by cytochrome P450: 1, 2
- vicianin bioactivation: 1, 4
- L-lysine biosynthesis V: 1, 1
- superpathway of cytosolic glycolysis (plants), pyruvate dehydrogenase and TCA cycle: 1, 1
- Styrene degradation: 1, 1
- C5-Branched dibasic acid metabolism: 1, 1
- sedoheptulose bisphosphate bypass: 1, 2
- pentose phosphate pathway (oxidative branch) I: 1, 1
- 2'-deoxymugineic acid phytosiderophore biosynthesis: 1, 1
- superpathway of pentose and pentitol degradation: 1, 1
- L-isoleucine degradation I: 1, 0
- L-leucine degradation I: 1, 0
- enterobacterial common antigen biosynthesis: 1, 0
- poly(ribitol phosphate) wall teichoic acid biosynthesis I (B. subtilis): 1, 0

Biomass reaction GramPositiveBiomass auto biomass: 41.2914 ATP + 0.00793966 NAD + 0.00793966 NADP + 0.00793966 CoA + 0.00793966 FAD + 0.00793966 Pyridoxal phosphate + 0.00793966 S-Adenosyl-L-methionine + 0.261005 L-Glutamate + 0.00793966 Heme + 0.00793966 Mn2+ + 0.409331 Glycine + 0.00793966 Zn2+ + 0.267561 L-Alanine + 0.0424026 GTP + 0.323695 L-Lysine + 0.148326 L-Aspartate + 0.00793966 GSH + 0.00793966 Sulfate + 0.193398 L-Arginine + 0.0261242 CTP + 0.261005 L-Glutamine + 0.216753 L-Serine + 0.00793966 TPP + 0.00793966 Cu2+ + 0.113498 L-Methionine + 0.0282247 UTP + 0.00793966 Ca2+ + 0.0544956 L-Tryptophan + 0.176189 L-Phenylalanine + 41.257 H+ + 0.11104 L-Tyrosine + 0.056954 L-Cysteine + 0.00793966 Tetrahydrofolate + 0.00793966 Cl- + 0.34746 L-Leucine + 0.0143348 dATP + 0.00793966 Putrescine + 0.0819482 L-Histidine + 0.161028 L-Proline + 0.148326 L-Asparagine + 0.00793966 Co2+ + 0.307716 L-Valine + 0.186842 L-Threonine + 0.00793966 Calomide + 0.00793966 10-Formyltetrahydrofolate + 0.00793966 K+ + 0.00793966 Riboflavin + 0.0125396 dGTP + 0.00793966 Mg + 0.00793966 Spermidine + 0.270429 L-Isoleucine + 0.00793966 5-Methyltetrahydrofolate + 0.0125396 dCTP + 0.0143348 TTP + 0.00793966 Siroheme + 0.00180606 Bactoprenyl diphosphate + 0.00793966 Fe2+ + 0.00793966 fe3 + 0.00180606 tcam + 0.00793966 ACP + 0.00793966 2-Demethylmenaquinone 8 + 0.00793966 Menaquinone 8 + 0.00858713 phosphatidylethanolamine dioctadecanoyl + 0.00858713 Phosphatidylglycerol dioctadecanoyl + 0.00793966 Ubiquinone-8 + 0.00180606 Peptidoglycan polymer (n subunits) + 0.00180606 glycerol teichoic acid (n=45), linked, unsubstituted + 0.00180606 glycerol teichoic acid (n=45), linked, D-ala substituted + 0.00180606 glycerol teichoic acid (n=45), linked, glucose substituted + 0.00858713 Diisoheptadecanoylphosphatidylethanolamine + 0.00858713 Dianteisoheptadecanoylphosphatidylethanolamine + 0.00858713 Diisoheptadecanoylphosphatidylglycerol + 0.00858713 Dianteisoheptadecanoylphosphatidylglycerol + 0.00180606 Stearoyllipoteichoic acid (n=24), linked, unsubstituted + 0.00180606 Isoheptadecanoyllipoteichoic acid (n=24), linked, unsubstituted + 0.00180606 Anteisoheptadecanoyllipoteichoic acid (n=24), linked, unsubstituted + 0.00180606 Stearoyllipoteichoic acid (n=24), linked, glucose substituted + 0.00180606 Isoheptadecanoyllipoteichoic acid (n=24), linked, glucose substituted + 0.00180606 Anteisoheptadecanoyllipoteichoic acid (n=24), linked, glucose substituted + 0.00180606 Stearoyllipoteichoic acid (n=24), linked, N-acetyl-D-glucosamine + 0.00180606 Isoheptadecanoyllipoteichoic acid (n=24), linked, N-acetyl-D-glucosamine + 0.00180606 Anteisoheptadecanoyllipoteichoic acid (n=24), linked, N-acetyl-D-glucosamine + 0.00180606 Stearoyllipoteichoic acid (n=24), linked, D-alanine substituted + 0.00180606 Isoheptadecanoyllipoteichoic acid (n=24), linked, D-alanine substituted + 0.00180606 Anteisoheptadecanoyllipoteichoic acid (n=24), linked, D-alanine substituted + 0.00858713 Stearoylcardiolipin (B. subtilis) + 0.00858713 Isoheptadecanoylcardiolipin (B. subtilis) + 0.00858713 Anteisoheptadecanoylcardiolipin (B. subtilis) + Protein biosynthesis + DNA replication + RNA transcription => 45.354 H2O + 41.257 ADP + 41.2491 Phosphate + 0.184895 PPi + 0.00793966 Dimethylbenzimidazole + 0.00793966 Cobinamide + Biomass + 0.00793966 apo-ACP + 0.00722423 Peptidoglycan polymer (n-1 subunits)